SRR9275181.asm1 (Gibbons-Lab/2021_microbiome_course_data): Nucleotides and nucleic acids
Organism: an organism or community that the file does not name
6 reactions and 3 genes.
The model file names no subsystems; reactions are grouped by the subsystem or pathway that their identifiers have in BiGG, VMH, KEGG or MetaCyc, so a group may be only a fragment of its pathway.

1. 3  nucleotidase  3  AMP, EC 3.1.3.6
   3 AMP + H2O ⇌ Adenosine + Phosphate  (cytosol)
   Genes: k141_377_33
   Rhea 27898, 27899; KEGG R01562; MetaNetX MNXR94935

2. 3  nucleotidase  3  UMP, EC 3.1.3.6
   3 UMP + H2O ⇌ Phosphate + Uridine  (cytosol)
   Genes: k141_377_33
   Rhea 27890, 27891; KEGG R01877; MetaNetX MNXR94932

3. 3  nucleotidase  3  cMP, EC 3.1.3.6
   3 CMP + H2O ⇌ Cytidine + Phosphate  (cytosol)
   Genes: k141_377_33
   Rhea 27894, 27895; KEGG R02370; MetaNetX MNXR94934

4. 3  nucleotidase  guanosine 3  phosphate, EC 3.1.3.6
   Guanosine 3 phosphate + H2O ⇌ Guanosine + Phosphate  (cytosol)
   Genes: k141_377_33
   Rhea 27862, 27863; KEGG R02148; MetaNetX MNXR94936

5. Deoxycytidine kinase, EC 2.7.1.145, 2.7.1.213, 2.7.1.74
   ATP + Deoxycytidine → ADP + DCMP + H+  (cytosol)
   Genes: k141_1401_292
   Rhea 46040, 46041; KEGG R01666; MetaNetX MNXR95433

6. Phosphoribosylformylglycinamidine synthase, EC 6.3.5.3
   ATP + N2-Formyl-N1-(5-phospho-D-ribosyl)glycinamide + L-Glutamine + H2O → ADP + 2-(Formamido)-N1-(5-phospho-D-ribosyl)acetamidine + L-Glutamate + 2 H+ + Phosphate  (cytosol)
   Genes: k141_1163_22
   Rhea 17129, 17130; MetaNetX MNXR138721